One subsystem of SR_RA_Cellulose (itsamit/BovineGut), a genome-scale metabolic model of an organism or community that the file does not name: 9 reactions and 10 genes.
The model file names no subsystems; reactions are grouped by the subsystem or pathway that their identifiers have in BiGG, VMH, KEGG or MetaCyc, so a group may be only a fragment of its pathway.

- 2-Phenylacetamide + H2O + H+ ⇌ PACT + NH3 in the c0sr. 2-phenylacetamide amidohydrolase (EC 3.5.1.4), encoded by fig|6666666.1104745.peg.2684.
- 2-Hydroxy-6-oxonona-2,4-diene-1,9-dioate + H2O → Succinate + H+ + Oxopent-4-enoate in the c0sr. 2 Hydroxy 6 oxonona 2 4 diene 1 9 dioate succinylhydrolase (EC 3.7.1.-, 3.7.1.14), encoded by fig|6666666.1104745.peg.1707.
- 2-Hydroxy-6-ketononatrienedioate + H2O → H+ + Fumarate + Oxopent-4-enoate in the c0sr. 2-hydroxy-6-ketononotrienedioate hydrolase (EC 3.7.1.-, 3.7.1.14), encoded by fig|6666666.1104745.peg.1707.
- 2-Oxoglutarate + L-Phenylalanine ⇌ L-Glutamate + Phenylpyruvate in the c0sr. L-Phenylalanine:2-oxoglutarate aminotransferase (EC 2.6.1.1, 2.6.1.5, 2.6.1.57), encoded by fig|6666666.1104745.peg.2553 or fig|6666666.1104745.peg.2901 or (unknown gene and (fig|6666666.1104745.peg.2516)).
- NAD + CoA + Acetaldehyde ⇌ NADH + Acetyl-CoA + H+ in the c0ra. acetaldehyde:NAD+ oxidoreductase (CoA-acetylating) (EC 1.2.1.10), encoded by fig|6666666.1104744.peg.3680 or fig|6666666.1104744.peg.3437.
- (3S)-3-Hydroxyadipyl-CoA + NAD + 4 H+ ⇌ 3-Oxoadipyl-CoA + NADH in the c0ra. (S)-3-hydroxyacyl-CoA:NAD+ oxidoreductase (EC 1.1.1.157, 1.1.1.35), encoded by (unknown gene and (fig|6666666.1104744.peg.2092)) or fig|6666666.1104744.peg.2092.
- Pyruvate + Acetaldehyde ⇌ 4-Hydroxy-2-oxovalerate in the c0ra. 4 hydroxy 2 oxopentanoate pyruvate lyase acetaldehyde forming (EC 4.1.3.39), encoded by fig|6666666.1104744.peg.401 or fig|6666666.1104744.peg.401.
- 2-Oxoglutarate + L-Phenylalanine ⇌ L-Glutamate + Phenylpyruvate in the c0ra. L-Phenylalanine:2-oxoglutarate aminotransferase (EC 2.6.1.1, 2.6.1.5, 2.6.1.57), encoded by unknown gene and (fig|6666666.1104744.peg.240).
- Tetrahydrobiopterin + O2 + L-Phenylalanine → Dihydrobiopterin + H2O + L-Tyrosine in the c0ra. L-Phenylalanine,tetrahydrobiopterin:oxygen oxidoreductase (4-hydroxylating) (EC 1.14.16.1), no gene assigned.

Subsystem: Phenylalanine metabolism